AGORA2 Helicobacter pylori CPY1662: Vitamin A metabolism
Organism: Helicobacter pylori CPY1662
4 reactions and 4 genes.
Reactions are grouped by the subsystem they have in other AGORA2 strains.

- NAD+ + All-trans-Retinol ⇌ H+ + NADH + All-trans-Retinal in the cytoplasm. Retinol Dehydrogenase (All-Trans) (EC 1.1.1.1, 1.1.1.105), encoded by HPCPY1662_RS07740. Rhea 21287; KEGG R02124; MetaNetX MNXR103439.
- All-trans-Retinol ⇌ 11-cis-retinol in the cytoplasm. Retinol Isomerase (11-Cis) (EC 5.2.1.7), encoded by WP_025455052.1. MetaNetX MNXR104002.
- Palmitoyl-CoA (n-C16:0CoA) + 11-cis-retinol ⇌ 11-Cis-Retinyl-Palmitate + CoA in the cytoplasm. Long-Chain-Alcohol O-Fatty-Acyltransferase (EC 2.3.1.75, 2.3.1.76, 2.3.1.135), encoded by HPCPY1662_RS06100 or WP_001919660.1. KEGG R08381.
- Acyl coenzyme A + All-trans-Retinol ⇌ Retinyl Ester + CoA + H+ in the cytoplasm. Acyl-CoA:retinol O-acyltransferase, encoded by WP_001919660.1 or HPCPY1662_RS06100.